filtered-Reactions.tbl (DriesClose/Validation-PaRMMoSaHN): pyruvate fermentation to propanoate I
Organism: an organism or community that the file does not name
7 reactions and 2 genes.

1. (S)-malate hydro-lyase (fumarate-forming) (rxn00799_c0), EC 4.2.1.2
   L-Malate ⇌ H2O + Fumarate  (cytosol)
   Genes: KMAKEL_05965

2. fumarate reductase (rxn08527_c0), EC 1.3.5.4
   Fumarate + Menaquinol 8 → Succinate + Menaquinone 8  (cytosol)
   Genes: KMAKEL_16890

3. fumarate reductase complex (i.e. FRD, involved in anaerobic respiration, repressed in aerobic respiration) (rxn09272_c0), EC 1.3.5.1
   Succinate + Ubiquinone-8 → Fumarate + Ubiquinol-8  (cytosol)
   Genes: KMAKEL_16890

4. fumarate reductase (rxn08528_c0), EC 1.3.5.4
   Fumarate + 2-Demethylmenaquinol 8 → Succinate + 2-Demethylmenaquinone 8  (cytosol)
   Genes: KMAKEL_16890

5. Succinic dehydrogenase (rxn09417_c0), EC 1.3.5.1
   Succinate + Ubiquinone-6 → Fumarate + Ubiquinol-6  (cytosol)
   Genes: KMAKEL_16890

6. succinate dehydrogenase (menaquinol 7:0 proton) (rxn13706_c0), EC 1.3.5.4
   Fumarate [cytosol] + mql7 [extracellular space] ⇌ Succinate [cytosol] + Menaquinone 7 [extracellular space]
   Genes: KMAKEL_16890

7. succinate dehydrogenase (methylmenaquinol 7: 0proton) (rxn13707_c0), EC 1.3.5.4
   Fumarate [cytosol] + methymenaquinol 7 [extracellular space] → Succinate [cytosol] + methylmenaquinone 7 [extracellular space]
   Genes: KMAKEL_16890